Pathway: Fatty acid degradation - Shinella sp. XGS7
KEGG pathway shin00071
Organism: Shinella sp. XGS7 (Prokaryotes > Bacteria > Alphaproteobacteria > Shinella)
Genes are placed on KEGG's reference pathway by orthology. The organism may not use every step.
Only part of this genome's gene assignments is listed here.
Class: Metabolism > Lipid metabolism

Reactions:
3-Oxopalmitoyl-CoA <=> Tetradecanoyl-CoA + Acetyl-CoA. Tetradecanoyl-CoA + Acetyl-CoA <=> CoA + 3-Oxopalmitoyl-CoA (R03991, EC 2.3.1.16). Catalysed by acetyl-CoA acyltransferase: LHJ69_22910.
3-Oxotetradecanoyl-CoA <=> Lauroyl-CoA + Acetyl-CoA. Lauroyl-CoA + Acetyl-CoA <=> CoA + 3-Oxotetradecanoyl-CoA (R03858, EC 2.3.1.16). Catalysed by acetyl-CoA acyltransferase: LHJ69_22910.
3-Oxododecanoyl-CoA <=> Decanoyl-CoA + Acetyl-CoA. Decanoyl-CoA + Acetyl-CoA <=> CoA + 3-Oxododecanoyl-CoA (R04742, EC 2.3.1.16). Catalysed by acetyl-CoA acyltransferase: LHJ69_22910.
3-Oxodecanoyl-CoA <=> Octanoyl-CoA + Acetyl-CoA. Octanoyl-CoA + Acetyl-CoA <=> CoA + 3-Oxodecanoyl-CoA (R03778, EC 2.3.1.16). Catalysed by acetyl-CoA acyltransferase: LHJ69_22910.
3-Oxooctanoyl-CoA <=> Hexanoyl-CoA + Acetyl-CoA. Hexanoyl-CoA + Acetyl-CoA <=> CoA + 3-Oxooctanoyl-CoA (R04747, EC 2.3.1.16). Catalysed by acetyl-CoA acyltransferase: LHJ69_22910.
3-Oxohexanoyl-CoA <=> Butanoyl-CoA + Acetyl-CoA. Acetyl-CoA + Butanoyl-CoA <=> CoA + 3-Oxohexanoyl-CoA (R01177, EC 2.3.1.16, 2.3.1.9). Catalysed by acetyl-CoA C-acetyltransferase: LHJ69_08800; acetyl-CoA acyltransferase: LHJ69_22910.
Acetoacetyl-CoA <=> Acetyl-CoA. 2 Acetyl-CoA <=> CoA + Acetoacetyl-CoA (R00238, EC 2.3.1.16, 2.3.1.9). Catalysed by acetyl-CoA C-acetyltransferase: LHJ69_08800; acetyl-CoA acyltransferase: LHJ69_22910.
Hexadecanoic acid <=> Palmitoyl-CoA. ATP + Hexadecanoic acid + CoA <=> AMP + Palmitoyl-CoA + Diphosphate (R01280, EC 6.2.1.3). Catalysed by long-chain-fatty-acid---CoA ligase: LHJ69_02470.
Primary alcohol <=> Aldehyde. Primary alcohol + NAD+ <=> Aldehyde + NADH + H+ (R00623, EC 1.1.1.1). Catalysed by S-(hydroxymethyl)glutathione dehydrogenase / alcohol dehydrogenase: LHJ69_21855; alcohol dehydrogenase, propanol-preferring: adhP (LHJ69_00770).

Modules complete in this genome:
beta-Oxidation, acyl-CoA synthesis (M00086)
beta-Oxidation (M00087)
